Valine, leucine and isoleucine degradation in an organism or community that the file does not name
Subsystem of SRR9220051.asm1 (Gibbons-Lab/2021_microbiome_course_data), a genome-scale metabolic model of an organism or community that the file does not name. It holds 12 reactions and 17 genes.
The model file names no subsystems; reactions are grouped by the subsystem or pathway that their identifiers have in BiGG, VMH, KEGG or MetaCyc, so a group may be only a fragment of its pathway.

- 3-Methylbut-2-enoyl-CoA + ATP + Bicarbonate → 3-Methylglutaconyl-CoA + ADP + H+ + Phosphate in the cytosol. Methylcrotonoyl-CoA carboxylase (EC 6.4.1.4), encoded by k141_139_19.
- 3-Methylglutaconyl-CoA + H2O ⇌ Hydroxymethylglutaryl CoA in the cytosol. Methylglutaconyl-CoA hydratase (EC 4.2.1.18), encoded by k141_101_78 or k141_121_5.
- 3-Methylbut-2-enoyl-CoA + ATP + Bicarbonate → 3-Methylglutaconyl-CoA + ADP + Phosphate + H+ in the cytosol. MCTC_1, encoded by k141_86_61.
- 4-Methyl-2-oxopentanoate + CoA + NAD+ ⇌ CO2 + Isovaleryl-CoA + NADH in the cytosol. 2-oxoisovalerate dehydrogenase (acylating; 4-methyl-2-oxopentaoate) (EC 1.2.1.25), encoded by (k141_138_28 and k141_192_3) or (k141_192_3 and k141_263_22) or (k141_263_21 and k141_263_22).
- 3-Methyl-2-oxobutanoate + CoA + NAD+ → CO2 + Isobutyryl-CoA + NADH in the cytosol. 2-oxoisovalerate dehydrogenase (acylating; 3-methyl-2-oxobutanoate) (EC 1.2.1.25), encoded by (k141_138_28 and k141_192_3) or (k141_192_3 and k141_263_22) or (k141_263_21 and k141_263_22).
- FAD + Isobutyryl-CoA ⇌ 2-Methylprop-2-enoyl-CoA + FADH2 in the cytosol. R02661, encoded by k141_222_1.
- 2-Methylprop-2-enoyl-CoA + H2O → (S)-3-Hydroxyisobutyryl-CoA in the cytosol. 3-hydroxyacyl-CoA dehydratase (3-hydroxyisobutyryl-CoA) (mitochondria) (EC 4.2.1.17), encoded by k141_101_78 or k141_121_5 or k141_274_75.
- (S)-3-Methyl-2-oxopentanoate + CoA + NAD+ → 2-Methylbutanoyl-CoA + CO2 + NADH in the cytosol. 2-oxoisovalerate dehydrogenase (acylating; 3-methyl-2-oxopentanoate) (EC 1.2.1.25), encoded by (k141_138_28 and k141_192_3) or (k141_192_3 and k141_263_22) or (k141_263_21 and k141_263_22).
- 2-Methylbutanoyl-CoA + FAD → Trans-2-Methylbut-2-enoyl-CoA + FADH2 in the cytosol. 2-oxoisovalerate dehydrogenase (acylating; 3-methyl-2-oxopentanoate) (EC 1.3.99.3), encoded by k141_222_1.
- Trans-2-Methylbut-2-enoyl-CoA + H2O → (S)-3-Hydroxy-2-methylbutyryl-CoA in the cytosol. 2 Methylprop 2 enoyl CoA  2 Methylbut 2 enoyl CoA (EC 4.2.1.17), encoded by k141_101_78 or k141_121_5 or k141_24_6 or k141_274_75.
- (S)-3-Hydroxy-2-methylbutyryl-CoA + NAD+ ⇌ 2-Methyl-3-acetoacetyl-CoA + H+ + NADH in the cytosol. 3 hydroxyacyl CoA dehydrogenase  2 Methylacetoacetyl CoA (EC 1.1.1.178, 1.1.1.35), encoded by k141_209_52 or k141_47_1 or k141_86_91.
- 2-Methyl-3-acetoacetyl-CoA + CoA → Acetyl-CoA + Propanoyl-CoA in the cytosol. 2-Methylacetyl-CoA thiolase (EC 2.3.1.16, 2.3.1.9), encoded by k141_101_158 or k141_101_34 or k141_86_90.

Genes: k141_222_1, k141_101_78, k141_121_5, k141_274_75, k141_24_6, k141_209_52, k141_47_1, k141_86_91, k141_101_158, k141_101_34, k141_86_90, k141_139_19, k141_86_61, k141_138_28, k141_192_3, k141_263_22, k141_263_21